A KEGG organism pathway
Organism: Clostridium felsineum DSM 7320 (Prokaryotes > Bacteria > Clostridia > Clostridium)
Derived from the reference map by orthology, which does not show that the pathway is active here.

## Reaction sequence 1
(1) Uroporphyrinogen III => Precorrin 2. 2 S-Adenosyl-L-methionine + Uroporphyrinogen III <=> 2 S-Adenosyl-L-homocysteine + Precorrin 2 (R03194, EC 2.1.1.107). Catalysed by uroporphyrinogen III methyltransferase / synthase: cysG_2 (CROST_002960).
(2) Precorrin 2 => Sirohydrochlorin. Precorrin 2 + NAD+ <=> Sirohydrochlorin + NADH + H+ (R03947, EC 1.3.1.76). Catalysed by precorrin-2 dehydrogenase: cysG_1 (CROST_002940).
(3) Sirohydrochlorin => Cobalt-sirohydrochlorin. Sirohydrochlorin + Cobalt ion <=> Cobalt-sirohydrochlorin + 2 H+ (R05807, EC 4.99.1.3). Catalysed by sirohydrochlorin cobaltochelatase: cbiK (CROST_019400).
(4) Cobalt-sirohydrochlorin => Cobalt-factor III. Cobalt-sirohydrochlorin + S-Adenosyl-L-methionine <=> Cobalt-factor III + S-Adenosyl-L-homocysteine (R05808, EC 2.1.1.151). Catalysed by precorrin-2/cobalt-factor-2 C20-methyltransferase: cbiL (CROST_019460).
(5) Cobalt-factor III => Cobalt-precorrin 4. S-Adenosyl-L-methionine + Cobalt-factor III + Reduced acceptor <=> S-Adenosyl-L-homocysteine + Cobalt-precorrin 4 + Acceptor (R11580, EC 2.1.1.272). Catalysed by precorrin-3B C17-methyltransferase / cobalt-factor III methyltransferase: cbiH (CROST_019490).
(6) Cobalt-precorrin 4 => Cobalt-precorrin 5A. Cobalt-precorrin 4 + S-Adenosyl-L-methionine <=> Cobalt-precorrin 5A + S-Adenosyl-L-homocysteine (R05810, EC 2.1.1.271). Catalysed by precorrin-4/cobalt-precorrin-4 C11-methyltransferase: cbiF (CROST_019470).
(7) Cobalt-precorrin 5A => Cobalt-precorrin 5B. Cobalt-precorrin 5A + H2O <=> Cobalt-precorrin 5B + Acetaldehyde (R07772, EC 3.7.1.12). Catalysed by cobalt-precorrin 5A hydrolase: cbiG (CROST_019370).
(8) Cobalt-precorrin 5B => Cobalt-precorrin 6. Cobalt-precorrin 5B + S-Adenosyl-L-methionine <=> Cobalt-precorrin 6 + S-Adenosyl-L-homocysteine (R07773, EC 2.1.1.195). Catalysed by cobalt-precorrin-5B (C1)-methyltransferase: cbiD (CROST_019440).
(9) Cobalt-precorrin 6 => Cobalt-dihydro-precorrin 6. Cobalt-precorrin 6 + NADH + H+ <=> Cobalt-dihydro-precorrin 6 + NAD+ (R05812, EC 1.3.1.106). Catalysed by precorrin-6A/cobalt-precorrin-6A reductase: cbiJ (CROST_019480).
(10) Cobalt-dihydro-precorrin 6 => Cobalt-precorrin 7. Cobalt-dihydro-precorrin 6 + S-Adenosyl-L-methionine <=> Cobalt-precorrin 7 + S-Adenosyl-L-homocysteine + CO2 (R07774, EC 2.1.1.196). Catalysed by cobalt-precorrin-6B (C15)-methyltransferase: cbiT (CROST_019450).
(11) Cobalt-precorrin 7 => Cobalt-precorrin 8. Cobalt-precorrin 7 + S-Adenosyl-L-methionine <=> Cobalt-precorrin 8 + S-Adenosyl-L-homocysteine (R07775, EC 2.1.1.289). Catalysed by cobalt-precorrin-7 (C5)-methyltransferase: cbiET (CROST_010620).
(12) Cobalt-precorrin 8 <=> Cobyrinate (R05814, EC 5.4.99.60). Catalysed by precorrin-8X/cobalt-precorrin-8 methylmutase: cbiC (CROST_019430).
(13) Cobyrinate => Cob(II)yrinate a,c diamide. Cobyrinate + 2 L-Glutamine + 2 ATP + 2 H2O <=> Cob(II)yrinate a,c diamide + 2 L-Glutamate + 2 ADP + 2 Orthophosphate (R05815, EC 6.3.5.11). Catalysed by cobyrinic acid a,c-diamide synthase: cbiA (CROST_019420).

## Reaction sequence 2
(1) L-Glutamine => Carbamoyl phosphate. 2 ATP + L-Glutamine + HCO3- + H2O <=> 2 ADP + Orthophosphate + L-Glutamate + Carbamoyl phosphate (R00575, EC 6.3.5.5). Catalysed by carbamoyl-phosphate synthase large subunit: carB_1 (CROST_020410), carB_2 (CROST_033980); carbamoyl-phosphate synthase small subunit: carA (CROST_033990).
(2) Carbamoyl phosphate => N-Carbamoyl-L-aspartate. Carbamoyl phosphate + L-Aspartate <=> Orthophosphate + N-Carbamoyl-L-aspartate (R01397, EC 2.1.3.2). Catalysed by aspartate carbamoyltransferase catalytic subunit: pyrB (CROST_034110); aspartate carbamoyltransferase regulatory subunit: pyrI (CROST_034100).
(3) N-Carbamoyl-L-aspartate => (S)-Dihydroorotate. (S)-Dihydroorotate + H2O <=> N-Carbamoyl-L-aspartate (R01993, EC 3.5.2.3). Catalysed by dihydroorotase: pyrC (CROST_008840).
(4) (S)-Dihydroorotate => Orotate. (S)-Dihydroorotate + NAD+ <=> Orotate + H+ + NADH (R01869, EC 1.3.1.14). Catalysed by dihydroorotate dehydrogenase electron transfer subunit: pyrK_2 (CROST_034080); dihydroorotate dehydrogenase (NAD+) catalytic subunit: pyrDB (CROST_034070).
(5) Orotate + 5-Phospho-alpha-D-ribose 1-diphosphate => Orotidine 5'-phosphate. Orotidine 5'-phosphate + Diphosphate <=> Orotate + 5-Phospho-alpha-D-ribose 1-diphosphate (R01870, EC 2.4.2.10). Catalysed by orotate phosphoribosyltransferase: pyrE (CROST_002330).
(6) Orotidine 5'-phosphate => UMP. Orotidine 5'-phosphate <=> UMP + CO2 (R00965, EC 4.1.1.23). Catalysed by orotidine-5'-phosphate decarboxylase: pyrF (CROST_034090).

## Reaction sequence 3
(1) L-Aspartate => Iminoaspartate. L-Aspartate + Oxygen <=> Iminoaspartate + Hydrogen peroxide (R00481, EC 1.4.3.16). Catalysed by L-aspartate oxidase: nadB (CROST_015750).
(2) Iminoaspartate => Quinolinate. Quinolinate + 2 H2O + Orthophosphate <=> Iminoaspartate + Glycerone phosphate (R04292, EC 2.5.1.72). Catalysed by quinolinate synthase: nadA (CROST_015760).
(3) Quinolinate => Nicotinate D-ribonucleotide. Nicotinate D-ribonucleotide + Diphosphate + CO2 <=> Quinolinate + 5-Phospho-alpha-D-ribose 1-diphosphate (R03348, EC 2.4.2.19). Catalysed by nicotinate-nucleotide pyrophosphorylase (carboxylating): nadC (CROST_015740).
(4) Nicotinate D-ribonucleotide => Deamino-NAD+. ATP + Nicotinate D-ribonucleotide <=> Diphosphate + Deamino-NAD+ (R03005, EC 2.7.7.18). Catalysed by nicotinate-nucleotide adenylyltransferase: nadD_1 (CROST_018250).
(5) Deamino-NAD+ => NAD+. ATP + Deamino-NAD+ + L-Glutamine + H2O <=> AMP + Diphosphate + NAD+ + L-Glutamate (R00257, EC 6.3.5.1). Catalysed by NAD+ synthase (glutamine-hydrolysing): nadE_1 (CROST_016130), nadE_2 (CROST_023550).

## Reaction sequence 4
(1) L-Valine <=> 3-Methyl-2-oxobutanoic acid. L-Valine + 2-Oxoglutarate <=> 3-Methyl-2-oxobutanoic acid + L-Glutamate (R01214, EC 2.6.1.42). Catalysed by branched-chain amino acid aminotransferase: ilvE (CROST_010010), dat_2 (CROST_020040).
(2) 3-Methyl-2-oxobutanoic acid => 2-Dehydropantoate. 5,10-Methylenetetrahydrofolate + 3-Methyl-2-oxobutanoic acid + H2O <=> Tetrahydrofolate + 2-Dehydropantoate (R01226, EC 2.1.2.11). Catalysed by 3-methyl-2-oxobutanoate hydroxymethyltransferase: panB (CROST_037740).
(3) 2-Dehydropantoate => (R)-Pantoate. (R)-Pantoate + NADP+ <=> 2-Dehydropantoate + NADPH + H+ (R02472, EC 1.1.1.169). Catalysed by 2-dehydropantoate 2-reductase: panE_2 (CROST_038030).
(4) New starting compound: L-Aspartate => beta-Alanine. L-Aspartate <=> beta-Alanine + CO2 (R00489, EC 4.1.1.11). Catalysed by aspartate 1-decarboxylase: panD (CROST_037760).
(5) (R)-Pantoate + beta-Alanine => Pantothenate. ATP + (R)-Pantoate + beta-Alanine <=> AMP + Diphosphate + Pantothenate (R02473, EC 6.3.2.1). Catalysed by pantoate--beta-alanine ligase: panC (CROST_037750).

## Reaction sequence 5
(1) Pantothenate => D-4'-Phosphopantothenate. ATP + Pantothenate <=> ADP + D-4'-Phosphopantothenate (R03018, EC 2.7.1.33). Catalysed by type III pantothenate kinase: coaX (CROST_040790).
(2) D-4'-Phosphopantothenate => (R)-4'-Phosphopantothenoyl-L-cysteine. CTP + D-4'-Phosphopantothenate + L-Cysteine <=> CMP + Diphosphate + (R)-4'-Phosphopantothenoyl-L-cysteine (R04231, EC 6.3.2.5). Catalysed by phosphopantothenoylcysteine decarboxylase / phosphopantothenate---cysteine ligase: coaBC (CROST_022970).
(3) (R)-4'-Phosphopantothenoyl-L-cysteine => Pantetheine 4'-phosphate. (R)-4'-Phosphopantothenoyl-L-cysteine <=> Pantetheine 4'-phosphate + CO2 (R03269, EC 4.1.1.36). Catalysed by phosphopantothenoylcysteine decarboxylase / phosphopantothenate---cysteine ligase: coaBC.
(4) Pantetheine 4'-phosphate => Dephospho-CoA. ATP + Pantetheine 4'-phosphate <=> Diphosphate + Dephospho-CoA (R03035, EC 2.7.7.3). Catalysed by pantetheine-phosphate adenylyltransferase: coaD (CROST_023150).
(5) Dephospho-CoA => CoA. ATP + Dephospho-CoA <=> ADP + CoA (R00130, EC 2.7.1.24). Catalysed by dephospho-CoA kinase: coaE (CROST_017870).

## Reaction sequence 6
(1) Tetrahydrofolate => 5,10-Methylenetetrahydrofolate. 5,10-Methylenetetrahydrofolate + Glycine + H2O <=> Tetrahydrofolate + L-Serine (R00945, EC 2.1.2.1). Catalysed by glycine hydroxymethyltransferase: glyA (CROST_028770).
(2) 5,10-Methylenetetrahydrofolate <=> 5,10-Methenyltetrahydrofolate. 5,10-Methylenetetrahydrofolate + NADP+ <=> 5,10-Methenyltetrahydrofolate + NADPH (R01220, EC 1.5.1.5). Catalysed by methylenetetrahydrofolate dehydrogenase (NADP+) / methenyltetrahydrofolate cyclohydrolase: folD (CROST_025660).
(3) 5,10-Methenyltetrahydrofolate <=> 10-Formyltetrahydrofolate. 5,10-Methenyltetrahydrofolate + H2O <=> 10-Formyltetrahydrofolate + H+ (R01655, EC 3.5.4.9). Catalysed by methylenetetrahydrofolate dehydrogenase (NADP+) / methenyltetrahydrofolate cyclohydrolase: folD; methenyltetrahydrofolate cyclohydrolase: fchA (CROST_029390).
(4) 10-Formyltetrahydrofolate => Tetrahydrofolate. Tetrahydrofolate + Formate + ATP <=> ADP + Orthophosphate + 10-Formyltetrahydrofolate (R00943, EC 6.3.4.3). Catalysed by formate--tetrahydrofolate ligase: fhs (CROST_040800).

## Reaction sequence 7
(1) Siroheme => 12,18-Didecarboxysiroheme. Siroheme <=> 12,18-Didecarboxysiroheme + 2 CO2 (R12000, EC 4.1.1.111). Catalysed by siroheme decarboxylase: CROST_036320, CROST_036330.
(2) 12,18-Didecarboxysiroheme <=> Fe-coproporphyrin III (R12001). Catalysed by Fe-coproporphyrin III synthase: pqqE_1 (CROST_004640), pqqE_2 (CROST_004650), mftC_2 (CROST_036350).
(3) Fe-coproporphyrin III => Heme. Fe-coproporphyrin III + 2 S-Adenosyl-L-methionine <=> Heme + 2 CO2 + 2 5'-Deoxyadenosine + 2 L-Methionine (R12002, EC 1.3.98.6). Catalysed by AdoMet-dependent heme synthase: mftC_1 (CROST_036340).

## Reaction sequence 8 (genes listed for only part of it)
(1) Cob(II)yrinate a,c diamide => Adenosyl cobyrinate a,c diamide. Reaction R12184. No gene is listed for this step.
(2) Adenosyl cobyrinate a,c diamide => Adenosyl cobyrinate hexaamide. Adenosyl cobyrinate a,c diamide + 4 L-Glutamine + 4 ATP + 4 H2O <=> Adenosyl cobyrinate hexaamide + 4 L-Glutamate + 4 Orthophosphate + 4 ADP (R05225, EC 6.3.5.10). Catalysed by adenosylcobyric acid synthase: cobQ (CROST_019410).
(3) Adenosyl cobyrinate hexaamide => Adenosyl cobinamide. ATP + Adenosyl cobyrinate hexaamide + (R)-1-Aminopropan-2-ol <=> ADP + Orthophosphate + Adenosyl cobinamide (R07302, EC 6.3.1.10). Catalysed by adenosylcobinamide-phosphate synthase: cobD_1 (CROST_010610).
(4) Adenosyl cobinamide => Adenosyl cobinamide phosphate. Adenosyl cobinamide + ATP <=> Adenosyl cobinamide phosphate + ADP (R05221, EC 2.7.1.156). Catalysed by adenosylcobinamide kinase / adenosylcobinamide-phosphate guanylyltransferase: cobU (CROST_019500). Alternatively: Adenosyl cobinamide + GTP <=> Adenosyl cobinamide phosphate + GDP (R06558, EC 2.7.1.156). Catalysed by adenosylcobinamide kinase / adenosylcobinamide-phosphate guanylyltransferase: cobU.
* Alternative to steps 3-4: Adenosyl cobyrinate hexaamide => Adenosyl cobinamide phosphate. Adenosyl cobyrinate hexaamide + D-1-Aminopropan-2-ol O-phosphate + ATP <=> Adenosyl cobinamide phosphate + ADP + Orthophosphate (R06529, EC 6.3.1.10). Catalysed by adenosylcobinamide-phosphate synthase: cobD_1.
(5) Adenosyl cobinamide phosphate => Adenosine-GDP-cobinamide. Adenosyl cobinamide phosphate + GTP <=> Adenosine-GDP-cobinamide + Diphosphate (R05222, EC 2.7.7.62). Catalysed by adenosylcobinamide kinase / adenosylcobinamide-phosphate guanylyltransferase: cobU.
(6) New starting compound: Dimethylbenzimidazole => N1-(5-Phospho-alpha-D-ribosyl)-5,6-dimethylbenzimidazole. Nicotinate D-ribonucleotide + Dimethylbenzimidazole <=> Nicotinate + N1-(5-Phospho-alpha-D-ribosyl)-5,6-dimethylbenzimidazole + H+ (R04148, EC 2.4.2.21). Catalysed by nicotinate-nucleotide--dimethylbenzimidazole phosphoribosyltransferase: cobT (CROST_019390).
(7) N1-(5-Phospho-alpha-D-ribosyl)-5,6-dimethylbenzimidazole => alpha-Ribazole. N1-(5-Phospho-alpha-D-ribosyl)-5,6-dimethylbenzimidazole + H2O <=> alpha-Ribazole + Orthophosphate (R04594, EC 3.1.3.73). Catalysed by alpha-ribazole phosphatase: pspA_1 (CROST_019520).
(8) Adenosine-GDP-cobinamide + alpha-Ribazole => Cobamide coenzyme. Cobamide coenzyme + GMP <=> Adenosine-GDP-cobinamide + alpha-Ribazole (R05223, EC 2.7.8.26). Catalysed by adenosylcobinamide-GDP ribazoletransferase: cobS (CROST_019510).

## Reaction sequence 9 (genes listed for only part of it)
(1) GTP => 2,5-Diamino-6-(5-phospho-D-ribosylamino)pyrimidin-4(3H)-one. GTP + 4 H2O <=> Formate + 2,5-Diamino-6-(5-phospho-D-ribosylamino)pyrimidin-4(3H)-one + 2 Orthophosphate (R00425, EC 3.5.4.25). Catalysed by 3,4-dihydroxy 2-butanone 4-phosphate synthase / GTP cyclohydrolase II: ribBA (CROST_010700).
(2) 2,5-Diamino-6-(5-phospho-D-ribosylamino)pyrimidin-4(3H)-one => 5-Amino-6-(5'-phosphoribosylamino)uracil. 2,5-Diamino-6-(5-phospho-D-ribosylamino)pyrimidin-4(3H)-one + H2O <=> 5-Amino-6-(5'-phosphoribosylamino)uracil + Ammonia (R03459, EC 3.5.4.26). Catalysed by diaminohydroxyphosphoribosylaminopyrimidine deaminase / 5-amino-6-(5-phosphoribosylamino)uracil reductase: ribD (CROST_010680).
(3) 5-Amino-6-(5'-phosphoribosylamino)uracil => 5-Amino-6-(5'-phospho-D-ribitylamino)uracil. 5-Amino-6-(5'-phospho-D-ribitylamino)uracil + NADP+ <=> 5-Amino-6-(5'-phosphoribosylamino)uracil + NADPH + H+ (R03458, EC 1.1.1.193). Catalysed by diaminohydroxyphosphoribosylaminopyrimidine deaminase / 5-amino-6-(5-phosphoribosylamino)uracil reductase: ribD.
(4) 5-Amino-6-(5'-phospho-D-ribitylamino)uracil => 5-Amino-6-(1-D-ribitylamino)uracil. Reaction R07280. No gene is listed for this step.
(5) New starting compound: D-Ribulose 5-phosphate => L-3,4-Dihydroxybutan-2-one 4-phosphate. D-Ribulose 5-phosphate <=> L-3,4-Dihydroxybutan-2-one 4-phosphate + Formate (R07281, EC 4.1.99.12). Catalysed by 3,4-dihydroxy 2-butanone 4-phosphate synthase / GTP cyclohydrolase II: ribBA.
(6) 5-Amino-6-(1-D-ribitylamino)uracil + L-3,4-Dihydroxybutan-2-one 4-phosphate => 6,7-Dimethyl-8-(D-ribityl)lumazine. 5-Amino-6-(1-D-ribitylamino)uracil + L-3,4-Dihydroxybutan-2-one 4-phosphate <=> 6,7-Dimethyl-8-(D-ribityl)lumazine + 2 H2O + Orthophosphate (R04457, EC 2.5.1.78). Catalysed by 6,7-dimethyl-8-ribityllumazine synthase: ribH (CROST_010710).
(7) 6,7-Dimethyl-8-(D-ribityl)lumazine => Riboflavin. 2 6,7-Dimethyl-8-(D-ribityl)lumazine <=> Riboflavin + 5-Amino-6-(1-D-ribitylamino)uracil (R00066, EC 2.5.1.9). Catalysed by riboflavin synthase: ribE (CROST_010690).
(8) Riboflavin => FMN. ATP + Riboflavin <=> ADP + FMN (R00549, EC 2.7.1.26). Catalysed by riboflavin kinase / FMN adenylyltransferase: ribF (CROST_024020).
(9) FMN => FAD. ATP + FMN <=> Diphosphate + FAD (R00161, EC 2.7.7.2). Catalysed by riboflavin kinase / FMN adenylyltransferase: ribF.

## Reaction sequence 10 (genes listed for only part of it)
(1) L-Glutamate => L-Glutamyl-tRNA(Glu). tRNA(Glu) + L-Glutamate + ATP <=> L-Glutamyl-tRNA(Glu) + Diphosphate + AMP (R05578, EC 6.1.1.17). Catalysed by glutamyl-tRNA synthetase: gltX (CROST_015330).
(2) L-Glutamyl-tRNA(Glu) => (S)-4-Amino-5-oxopentanoate. L-Glutamyl-tRNA(Glu) + NADPH + H+ <=> (S)-4-Amino-5-oxopentanoate + tRNA(Glu) + NADP+ (R04109, EC 1.2.1.70). Catalysed by glutamyl-tRNA reductase: hemA (CROST_002930).
(3) (S)-4-Amino-5-oxopentanoate => 5-Aminolevulinate. 5-Aminolevulinate <=> (S)-4-Amino-5-oxopentanoate (R02272, EC 5.4.3.8). Catalysed by glutamate-1-semialdehyde 2,1-aminomutase: hemL (CROST_002970).
(4) 5-Aminolevulinate => Porphobilinogen. 2 5-Aminolevulinate <=> Porphobilinogen + 2 H2O (R00036, EC 4.2.1.24). Catalysed by porphobilinogen synthase: hemB (CROST_002980).
(5) Porphobilinogen => Hydroxymethylbilane. 4 Porphobilinogen + H2O <=> Hydroxymethylbilane + 4 Ammonia (R00084, EC 2.5.1.61). Catalysed by hydroxymethylbilane synthase: hemC (CROST_002950).
(6) Hydroxymethylbilane => Uroporphyrinogen III. Hydroxymethylbilane <=> Uroporphyrinogen III + H2O (R03165, EC 4.2.1.75). Catalysed by uroporphyrinogen III methyltransferase / synthase: cysG_2.
(7) Uroporphyrinogen III => Coproporphyrinogen III. Reaction R03197. No gene is listed for this step.
(8) Coproporphyrinogen III => Protoporphyrinogen IX. Coproporphyrinogen III + 2 S-Adenosyl-L-methionine <=> Protoporphyrinogen IX + 2 CO2 + 2 L-Methionine + 2 5'-Deoxyadenosine (R06895, EC 1.3.98.3). Catalysed by oxygen-independent coproporphyrinogen III oxidase: hemN (CROST_042490).
(9) Protoporphyrinogen IX => Protoporphyrin. Protoporphyrinogen IX + 3 Quinone <=> Protoporphyrin + 3 Hydroquinone (R09489, EC 1.3.5.3). Catalysed by menaquinone-dependent protoporphyrinogen oxidase: CROST_013340.
(10) Protoporphyrin => Heme. Reaction R00310. No gene is listed for this step.

## Reaction sequence 11 (genes listed for only part of it)
(1) Sulfur-carrier protein => Adenylyl-[sulfur-carrier protein]. Sulfur-carrier protein + ATP <=> Adenylyl-[sulfur-carrier protein] + Diphosphate (R07459, EC 2.7.7.73). Catalysed by sulfur carrier protein ThiS adenylyltransferase: CROST_037830.
(2) Adenylyl-[sulfur-carrier protein] => Thiocarboxy-[sulfur-carrier protein]. [Enzyme]-S-sulfanylcysteine + Adenylyl-[sulfur-carrier protein] + Reduced acceptor <=> AMP + Thiocarboxy-[sulfur-carrier protein] + [Enzyme]-cysteine + Acceptor (R07461, EC 2.8.1.4). Catalysed by tRNA uracil 4-sulfurtransferase: thiI (CROST_009770).
(3) New starting compound: L-Tyrosine => Iminoglycine. L-Tyrosine + S-Adenosyl-L-methionine + Reduced acceptor <=> Iminoglycine + 4-Cresol + 5'-Deoxyadenosine + L-Methionine + Acceptor (R10246, EC 4.1.99.19). Catalysed by 2-iminoacetate synthase: cofH (CROST_019270), thiH (CROST_037810).
(4) 1-Deoxy-D-xylulose 5-phosphate + Iminoglycine + Thiocarboxy-[sulfur-carrier protein] => 2-[(2R,5Z)-2-Carboxy-4-methylthiazol-5(2H)-ylidene]ethyl phosphate. 1-Deoxy-D-xylulose 5-phosphate + Iminoglycine + Thiocarboxy-[sulfur-carrier protein] <=> 2-[(2R,5Z)-2-Carboxy-4-methylthiazol-5(2H)-ylidene]ethyl phosphate + Sulfur-carrier protein + 2 H2O (R10247, EC 2.8.1.10). Catalysed by thiazole synthase: thiG (CROST_037820).
(5) 2-[(2R,5Z)-2-Carboxy-4-methylthiazol-5(2H)-ylidene]ethyl phosphate => 2-(2-Carboxy-4-methylthiazol-5-yl)ethyl phosphate. Reaction R09977. No gene is listed for this step.
(6) New starting compound: Aminoimidazole ribotide => 4-Amino-2-methyl-5-(phosphooxymethyl)pyrimidine. Aminoimidazole ribotide + S-Adenosyl-L-methionine <=> 4-Amino-2-methyl-5-(phosphooxymethyl)pyrimidine + 5'-Deoxyadenosine + L-Methionine + Formate + CO (R03472, EC 4.1.99.17). Catalysed by phosphomethylpyrimidine synthase: bzaF (CROST_038460).
(7) 4-Amino-2-methyl-5-(phosphooxymethyl)pyrimidine => 4-Amino-5-hydroxymethyl-2-methylpyrimidine diphosphate. ATP + 4-Amino-2-methyl-5-(phosphooxymethyl)pyrimidine <=> ADP + 4-Amino-5-hydroxymethyl-2-methylpyrimidine diphosphate (R04509, EC 2.7.4.7). Catalysed by hydroxymethylpyrimidine/phosphomethylpyrimidine kinase: thiD (CROST_039530).
(8) 4-Amino-5-hydroxymethyl-2-methylpyrimidine diphosphate + 2-(2-Carboxy-4-methylthiazol-5-yl)ethyl phosphate => Thiamin monophosphate. 4-Amino-5-hydroxymethyl-2-methylpyrimidine diphosphate + 2-(2-Carboxy-4-methylthiazol-5-yl)ethyl phosphate <=> Thiamin monophosphate + Diphosphate + CO2 (R10712, EC 2.5.1.3). Catalysed by thiamine-phosphate pyrophosphorylase: thiE_1 (CROST_008580), thiE_2 (CROST_037800).
(9) Thiamin monophosphate => Thiamin diphosphate. Reaction R00617. No gene is listed for this step.

## Reaction sequence 12 (genes listed for only part of it)
(1) Uroporphyrinogen III => Precorrin 2. Reaction R03194 (cysG_2), as in step 1 of reaction sequence 1.
(2) Precorrin 2 => Precorrin 3A. S-Adenosyl-L-methionine + Precorrin 2 <=> S-Adenosyl-L-homocysteine + Precorrin 3A + H+ (R03948, EC 2.1.1.130). Catalysed by precorrin-2/cobalt-factor-2 C20-methyltransferase: cbiL.
(3) Precorrin 3A => Precorrin 3B. Reaction R05217. No gene is listed for this step.
(4) Precorrin 3B => Precorrin 4. S-Adenosyl-L-methionine + Precorrin 3B <=> S-Adenosyl-L-homocysteine + Precorrin 4 (R05180, EC 2.1.1.131). Catalysed by precorrin-3B C17-methyltransferase / cobalt-factor III methyltransferase: cbiH.
(5) Precorrin 4 => Precorrin 5. S-Adenosyl-L-methionine + Precorrin 4 <=> S-Adenosyl-L-homocysteine + Precorrin 5 (R05181, EC 2.1.1.133). Catalysed by precorrin-4/cobalt-precorrin-4 C11-methyltransferase: cbiF.
(6) Precorrin 5 => Precorrin 6X. Reaction R05219. No gene is listed for this step.
(7) Precorrin 6X => Precorrin 6Y. Precorrin 6Y + NADP+ <=> Precorrin 6X + NADPH + H+ (R05150, EC 1.3.1.54). Catalysed by precorrin-6A/cobalt-precorrin-6A reductase: cbiJ.
(8) Precorrin 6Y => Precorrin 8X. Reaction R05149. No gene is listed for this step.
(9) Precorrin 8X <=> Hydrogenobyrinate (R05177, EC 5.4.99.61). Catalysed by precorrin-8X/cobalt-precorrin-8 methylmutase: cbiC.
(10) Hydrogenobyrinate => Hydrogenobyrinate a,c diamide. Hydrogenobyrinate + 2 L-Glutamine + 2 ATP + 2 H2O <=> Hydrogenobyrinate a,c diamide + 2 Orthophosphate + 2 L-Glutamate + 2 ADP (R05224, EC 6.3.5.9). Catalysed by cobyrinic acid a,c-diamide synthase: cbiA.
(11) Hydrogenobyrinate a,c diamide => Cob(II)yrinate a,c diamide. Reaction R05227. No gene is listed for this step.

## Reaction sequence 13 (genes listed for only part of it)
(1) Malonyl-[acyl-carrier protein] => Malonyl-[acp] methyl ester. Reaction R09543. No gene is listed for this step.
(2) Malonyl-[acp] methyl ester => 3-Ketoglutaryl-[acp] methyl ester. Malonyl-[acp] methyl ester + Malonyl-[acyl-carrier protein] <=> 3-Ketoglutaryl-[acp] methyl ester + CO2 + Acyl-carrier protein (R10115, EC 2.3.1.179). Catalysed by 3-oxoacyl-[acyl-carrier-protein] synthase II: CROST_012180, fabF_1 (CROST_021620), fabF_2 (CROST_021630), fabF_3 (CROST_021640), fabF_4 (CROST_038840), fabF_5 (CROST_044740).
(3) 3-Ketoglutaryl-[acp] methyl ester => 3-Hydroxyglutaryl-[acp] methyl ester. 3-Ketoglutaryl-[acp] methyl ester + NADPH + H+ <=> 3-Hydroxyglutaryl-[acp] methyl ester + NADP+ (R10116, EC 1.1.1.100). Catalysed by 3-oxoacyl-[acyl-carrier protein] reductase: fabG_1 (CROST_012110), fabG_2 (CROST_021670), fabG_3 (CROST_033800), fabG_4 (CROST_038810), fabG_5 (CROST_043720), fabG_6 (CROST_044750).
(4) 3-Hydroxyglutaryl-[acp] methyl ester => Enoylglutaryl-[acp] methyl ester. 3-Hydroxyglutaryl-[acp] methyl ester <=> Enoylglutaryl-[acp] methyl ester + H2O (R10117, EC 4.2.1.59). Catalysed by 3-hydroxyacyl-[acyl-carrier-protein] dehydratase: fabZ_1 (CROST_012130), fabZ_2 (CROST_044720).
(5) Enoylglutaryl-[acp] methyl ester => Glutaryl-[acp] methyl ester. Reaction R10118. No gene is listed for this step.
(6) Glutaryl-[acp] methyl ester => 3-Ketopimeloyl-[acp] methyl ester. Glutaryl-[acp] methyl ester + Malonyl-[acyl-carrier protein] <=> 3-Ketopimeloyl-[acp] methyl ester + CO2 + Acyl-carrier protein (R10119, EC 2.3.1.179). Catalysed by 3-oxoacyl-[acyl-carrier-protein] synthase II: CROST_012180, fabF_1, fabF_2, fabF_3, fabF_4, fabF_5.
(7) 3-Ketopimeloyl-[acp] methyl ester => 3-Hydroxypimeloyl-[acp] methyl ester. 3-Ketopimeloyl-[acp] methyl ester + NADPH + H+ <=> 3-Hydroxypimeloyl-[acp] methyl ester + NADP+ (R10120, EC 1.1.1.100). Catalysed by 3-oxoacyl-[acyl-carrier protein] reductase: fabG_1, fabG_2, fabG_3, fabG_4, fabG_5, fabG_6.
(8) 3-Hydroxypimeloyl-[acp] methyl ester => Enoylpimeloyl-[acp] methyl ester. 3-Hydroxypimeloyl-[acp] methyl ester <=> Enoylpimeloyl-[acp] methyl ester + H2O (R10121, EC 4.2.1.59). Catalysed by 3-hydroxyacyl-[acyl-carrier-protein] dehydratase: fabZ_1, fabZ_2.
(9) Enoylpimeloyl-[acp] methyl ester => Pimeloyl-[acyl-carrier protein] methyl ester. Reaction R10122. No gene is listed for this step.
(10) Pimeloyl-[acyl-carrier protein] methyl ester => Pimeloyl-[acyl-carrier protein]. Reaction R09725. No gene is listed for this step.

## Reaction sequence 14 (genes listed for only part of it)
(1) GTP => (8S)-3',8-Cyclo-7,8-dihydroguanosine 5'-triphosphate. GTP + S-Adenosyl-L-methionine + Reduced acceptor <=> (8S)-3',8-Cyclo-7,8-dihydroguanosine 5'-triphosphate + 5'-Deoxyadenosine + L-Methionine + Acceptor (R09394, EC 4.1.99.22). Catalysed by GTP 3',8-cyclase: moaA_1 (CROST_001130).
(2) (8S)-3',8-Cyclo-7,8-dihydroguanosine 5'-triphosphate => Precursor Z. (8S)-3',8-Cyclo-7,8-dihydroguanosine 5'-triphosphate + H2O <=> Precursor Z + Diphosphate (R11372, EC 4.6.1.17). Catalysed by cyclic pyranopterin monophosphate synthase: moaC (CROST_001140).
(3) Precursor Z => Molybdopterin. Reaction R09395. No gene is listed for this step.
(4) Molybdopterin => Adenylated molybdopterin. ATP + Molybdopterin <=> Diphosphate + Adenylated molybdopterin (R09726, EC 2.7.7.75). Catalysed by molybdopterin adenylyltransferase: mog (CROST_001030).
(5) Adenylated molybdopterin => Molybdoenzyme molybdenum cofactor. Adenylated molybdopterin + Molybdate <=> Molybdoenzyme molybdenum cofactor + AMP + H2O (R09735, EC 2.10.1.1). Catalysed by molybdopterin molybdotransferase: moeA (CROST_001060).

## Reaction sequence 15 (genes listed for only part of it)
(1) IMP => N6-(1,2-Dicarboxyethyl)-AMP. GTP + IMP + L-Aspartate <=> GDP + Orthophosphate + N6-(1,2-Dicarboxyethyl)-AMP (R01135, EC 6.3.4.4). Catalysed by adenylosuccinate synthase: purA (CROST_045070).
(2) N6-(1,2-Dicarboxyethyl)-AMP => AMP. N6-(1,2-Dicarboxyethyl)-AMP <=> Fumarate + AMP (R01083, EC 4.3.2.2). Catalysed by adenylosuccinate lyase: purB (CROST_024170).
(3) AMP => ADP. ATP + AMP <=> 2 ADP (R00127, EC 2.7.4.3). Catalysed by adenylate kinase: adk (CROST_039740).
(4) ADP => ATP. Reaction R00331. No gene is listed for this step.

## Reaction sequence 16 (genes listed for only part of it)
(1) UMP <=> UDP. ATP + UMP <=> ADP + UDP (R00158, EC 2.7.4.22). Catalysed by uridylate kinase: pyrH (CROST_023850).
(2) UDP <=> UTP. Reaction R00156. No gene is listed for this step.
(3) UTP => CTP. ATP + UTP + Ammonia <=> ADP + Orthophosphate + CTP (R00571, EC 6.3.4.2). Catalysed by CTP synthase: pyrG (CROST_037520). Alternatively: ATP + UTP + L-Glutamine + H2O <=> ADP + Orthophosphate + CTP + L-Glutamate (R00573, EC 6.3.4.2). Catalysed by CTP synthase: pyrG.
(4) CTP <=> CDP. Reaction R00570. No gene is listed for this step.

## Reaction sequence 17 (genes listed for only part of it)
(1) Pimeloyl-[acyl-carrier protein] => 8-Amino-7-oxononanoate. Reaction R10124. No gene is listed for this step.
(2) New starting compound: Pimeloyl-CoA => 8-Amino-7-oxononanoate. Reaction R03210. No gene is listed for this step.
(3) 8-Amino-7-oxononanoate => 7,8-Diaminononanoate. S-Adenosyl-L-methionine + 8-Amino-7-oxononanoate <=> S-Adenosyl-4-methylthio-2-oxobutanoate + 7,8-Diaminononanoate (R03231, EC 2.6.1.62). Catalysed by adenosylmethionine---8-amino-7-oxononanoate aminotransferase: bioA (CROST_039090).
(4) 7,8-Diaminononanoate => Dethiobiotin. ATP + 7,8-Diaminononanoate + CO2 <=> ADP + Orthophosphate + Dethiobiotin (R03182, EC 6.3.3.3). Catalysed by dethiobiotin synthetase: bioD1 (CROST_039100).
(5) Dethiobiotin => Biotin. Dethiobiotin + Sulfur donor + 2 S-Adenosyl-L-methionine + 2 e- + 2 H+ <=> Biotin + 2 L-Methionine + 2 5'-Deoxyadenosine (R01078, EC 2.8.1.6). Catalysed by biotin synthase: CROST_026210, bioB (CROST_039110).

## Further reactions
* 4-Hydroxy-3-polyprenylbenzoate => 2-Polyprenylphenol. 2-Polyprenylphenol + CO2 <=> 4-Hydroxy-3-polyprenylbenzoate (R04985, EC 4.1.1.98). Catalysed by flavin prenyltransferase: ubiX (CROST_027720).
* D-Fructose 6-phosphate => D-Mannose 6-phosphate. D-Mannose 6-phosphate <=> D-Fructose 6-phosphate (R00772, EC 5.3.1.8). Catalysed by mannose-6-phosphate isomerase: manA_2 (CROST_037780).
* 7,8-Dihydroneopterin => 6-(Hydroxymethyl)-7,8-dihydropterin. 7,8-Dihydroneopterin <=> Glycolaldehyde + 6-(Hydroxymethyl)-7,8-dihydropterin (R03504, EC 4.1.2.25). Catalysed by dihydroneopterin aldolase / 2-amino-4-hydroxy-6-hydroxymethyldihydropteridine diphosphokinase: sulD (CROST_037870).
* 6-(Hydroxymethyl)-7,8-dihydropterin => Dihydropteroate. 6-(Hydroxymethyl)-7,8-dihydropterin + 4-Aminobenzoate <=> Dihydropteroate + H2O (R03066, EC 2.5.1.15). Catalysed by dihydropteroate synthase: folP (CROST_037860).
* 6-Hydroxymethyl-7,8-dihydropterin diphosphate => Dihydropteroate. 6-Hydroxymethyl-7,8-dihydropterin diphosphate + 4-Aminobenzoate <=> Diphosphate + Dihydropteroate (R03067, EC 2.5.1.15). Catalysed by dihydropteroate synthase: folP.
* Dihydropteroate => Dihydrofolate. ATP + Dihydropteroate + L-Glutamate <=> ADP + Orthophosphate + Dihydrofolate (R02237, EC 6.3.2.12, 6.3.2.17). Catalysed by dihydrofolate synthase / folylpolyglutamate synthase: fpgS (CROST_030400).
* Dihydrofolate <=> Tetrahydrofolate. Tetrahydrofolate + NAD+ <=> Dihydrofolate + NADH + H+ (R00936, EC 1.5.1.3). Catalysed by dihydrofolate reductase: CROST_009450.
* Dihydrofolate <=> Tetrahydrofolate. Tetrahydrofolate + NADP+ <=> Dihydrofolate + NADPH + H+ (R00939, EC 1.5.1.3). Catalysed by dihydrofolate reductase: CROST_009450.
* D-Glucose 1-phosphate => UDP-glucose. UTP + D-Glucose 1-phosphate <=> Diphosphate + UDP-glucose (R00289, EC 2.7.7.9). Catalysed by UTP--glucose-1-phosphate uridylyltransferase: gtaB_1 (CROST_019800), gtaB_2 (CROST_029640).
* Thiamine => Thiamin diphosphate. ATP + Thiamine <=> AMP + Thiamin diphosphate (R00619, EC 2.7.6.2). Catalysed by thiamine pyrophosphokinase: thiN (CROST_023080).
* (2R)-O-Phospho-3-sulfolactate => (2R)-3-Sulfolactate. (2R)-O-Phospho-3-sulfolactate + H2O <=> (2R)-3-Sulfolactate + Orthophosphate (R05789, EC 3.1.3.71). Catalysed by 2-phosphosulfolactate phosphatase: comB (CROST_041170).
* 8-Amino-7-(carboxyamino)nonanoate => Dethiobiotin. 8-Amino-7-(carboxyamino)nonanoate + ATP <=> Dethiobiotin + ADP + Orthophosphate (R12934, EC 6.3.3.3). Catalysed by dethiobiotin synthetase: bioD1.
* L-Glutamate => gamma-L-Glutamyl-L-cysteine. ATP + L-Glutamate + L-Cysteine <=> ADP + Orthophosphate + gamma-L-Glutamyl-L-cysteine (R00894, EC 6.3.2.2). Catalysed by glutamate---cysteine ligase: gshA (CROST_027040).
* D-Ribose 5-phosphate + D-Glyceraldehyde 3-phosphate + L-Glutamine => Pyridoxal phosphate. D-Ribose 5-phosphate + D-Glyceraldehyde 3-phosphate + L-Glutamine <=> Pyridoxal phosphate + L-Glutamate + 3 H2O + Orthophosphate (R10089, EC 4.3.3.6). Catalysed by pyridoxal 5'-phosphate synthase pdxS subunit: pdxS (CROST_010720); pyridoxal 5'-phosphate synthase pdxT subunit: pdxT (CROST_010730).
* Phylloquinone => Phylloquinol. Phylloquinone + NADH + H+ <=> Phylloquinol + NAD+ (R03816, EC 1.6.5.2). Catalysed by NAD(P)H dehydrogenase (quinone): kefF (CROST_002210).
* GTP => 7,8-Dihydroneopterin 3'-triphosphate. GTP + H2O <=> 7,8-Dihydroneopterin 3'-triphosphate + Formate (R00424, EC 3.5.4.16). Catalysed by GTP cyclohydrolase IA: folE (CROST_000390).
* 7,8-Dihydroneopterin 3'-triphosphate => 6-Pyruvoyltetrahydropterin. 7,8-Dihydroneopterin 3'-triphosphate <=> 6-Pyruvoyltetrahydropterin + Triphosphate (R04286, EC 4.2.3.12). Catalysed by 6-pyruvoyltetrahydropterin/6-carboxytetrahydropterin synthase: CROST_000370.
* 4-Methyl-5-(2-phosphooxyethyl)thiazole + 4-Amino-5-hydroxymethyl-2-methylpyrimidine diphosphate => Thiamin monophosphate. 4-Amino-5-hydroxymethyl-2-methylpyrimidine diphosphate + 4-Methyl-5-(2-phosphooxyethyl)thiazole <=> Diphosphate + Thiamin monophosphate (R03223, EC 2.5.1.3). Catalysed by thiamine-phosphate pyrophosphorylase: thiE_1, thiE_2.
* Menaquinone => Menaquinol. Menaquinone + H+ + NADH <=> Menaquinol + NAD+ (R02964, EC 1.6.5.2). Catalysed by NAD(P)H dehydrogenase (quinone): kefF.
* NAD+ => NADP+. ATP + NAD+ <=> ADP + NADP+ (R00104, EC 2.7.1.23). Catalysed by NAD+ kinase: nadK (CROST_025600).
* 6-Hydroxymethyl-7,8-dihydropterin diphosphate => N-[(7,8-Dihydropterin-6-yl)methyl]-4-(beta-D-ribofuranosyl)aniline 5'-phosphate. 6-Hydroxymethyl-7,8-dihydropterin diphosphate + 4-(beta-D-Ribofuranosyl)aniline 5'-phosphate <=> N-[(7,8-Dihydropterin-6-yl)methyl]-4-(beta-D-ribofuranosyl)aniline 5'-phosphate + Diphosphate (R10339, EC 2.5.1.105). Catalysed by 7,8-dihydropterin-6-yl-methyl-4-(beta-D-ribofuranosyl)aminobenzene 5'-phosphate synthase: CROST_032350.
* Dihydrofolate <=> Folate. Dihydrofolate + NAD+ <=> Folate + NADH + H+ (R02235, EC 1.5.1.3). Catalysed by dihydrofolate reductase: CROST_009450.
* Folate => Tetrahydrofolate. Tetrahydrofolate + 2 NAD+ <=> Folate + 2 NADH + 2 H+ (R00937, EC 1.5.1.3). Catalysed by dihydrofolate reductase: CROST_009450.
* Tetrahydrofolate <=> THF-L-glutamate. ATP + Tetrahydrofolate + L-Glutamate <=> ADP + Orthophosphate + THF-L-glutamate (R00942, EC 6.3.2.17). Catalysed by dihydrofolate synthase / folylpolyglutamate synthase: fpgS.
* Folate => Tetrahydrofolate. Tetrahydrofolate + 2 NADP+ <=> Folate + 2 NADPH + 2 H+ (R00940, EC 1.5.1.3). Catalysed by dihydrofolate reductase: CROST_009450.
* Dihydrofolate <=> Folate. Dihydrofolate + NADP+ <=> Folate + NADPH + H+ (R02236, EC 1.5.1.3). Catalysed by dihydrofolate reductase: CROST_009450.
* 4-Amino-5-hydroxymethyl-2-methylpyrimidine => 4-Amino-2-methyl-5-(phosphooxymethyl)pyrimidine. ATP + 4-Amino-5-hydroxymethyl-2-methylpyrimidine <=> ADP + 4-Amino-2-methyl-5-(phosphooxymethyl)pyrimidine (R03471, EC 2.7.1.49). Catalysed by hydroxymethylpyrimidine/phosphomethylpyrimidine kinase: thiD.
* 5-(2-Hydroxyethyl)-4-methylthiazole => 4-Methyl-5-(2-phosphooxyethyl)thiazole. ATP + 5-(2-Hydroxyethyl)-4-methylthiazole <=> ADP + 4-Methyl-5-(2-phosphooxyethyl)thiazole (R04448, EC 2.7.1.50). Catalysed by hydroxyethylthiazole kinase: thiM (CROST_039540).
* Pyridoxal <=> Pyridoxal phosphate. ATP + Pyridoxal <=> ADP + Pyridoxal phosphate (R00174, EC 2.7.1.35). Catalysed by pyridoxine kinase: pdxY (CROST_026300).
* L-Methionine => S-Adenosyl-L-methionine. Orthophosphate + Diphosphate + S-Adenosyl-L-methionine <=> ATP + L-Methionine + H2O (R00177, EC 2.5.1.6). Catalysed by S-adenosylmethionine synthetase: metK (CROST_037130).
* Nicotinate => Nicotinate D-ribonucleotide. Nicotinate D-ribonucleotide + Diphosphate + ADP + Orthophosphate <=> Nicotinate + 5-Phospho-alpha-D-ribose 1-diphosphate + ATP + H2O + H+ (R01724, EC 6.3.4.21). Catalysed by nicotinate phosphoribosyltransferase: pncB (CROST_015450), pncB2 (CROST_023530).
* Pyridoxine <=> Pyridoxine phosphate. ATP + Pyridoxine <=> ADP + Pyridoxine phosphate (R01909, EC 2.7.1.35). Catalysed by pyridoxine kinase: pdxY.
* L-Cysteine => [Enzyme]-S-sulfanylcysteine. [Enzyme]-cysteine + L-Cysteine <=> [Enzyme]-S-sulfanylcysteine + L-Alanine (R07460, EC 2.8.1.7). Catalysed by cysteine desulfurase: iscS_1 (CROST_009760), iscS_2 (CROST_019960).
* 7,8-Dihydrobiopterin => Tetrahydrobiopterin. Tetrahydrobiopterin + NADP+ <=> 7,8-Dihydrobiopterin + NADPH + H+ (R11765, EC 1.5.1.3). Catalysed by dihydrofolate reductase: CROST_009450.
* THF-polyglutamate <=> THF-polyglutamate. ATP + THF-polyglutamate(n) + L-Glutamate <=> ADP + Orthophosphate + THF-polyglutamate(n+1) (R04241, EC 6.3.2.17). Catalysed by dihydrofolate synthase / folylpolyglutamate synthase: fpgS.

Name of this pathway: Biosynthesis of cofactors - Clostridium felsineum DSM 7320
KEGG pathway crw01240
Class: Pathway map

## Modules complete in this genome
* De novo pyrimidine biosynthesis, glutamine (+ PRPP) => UMP (M00051)
* C1-unit interconversion, prokaryotes (M00140)
* NAD biosynthesis, aspartate => quinolinate => NAD (M00115)
* Pantothenate biosynthesis, valine/L-aspartate => pantothenate (M00119)
* Coenzyme A biosynthesis, pantothenate => CoA (M00120)
* Heme biosynthesis, archaea, siroheme => heme (M00847)
* Pyridoxal phosphate biosynthesis, R5P + glyceraldehyde-3P + glutamine => pyridoxal-P (M00916)
* Cobalamin biosynthesis, anaerobic, uroporphyrinogen III => sirohydrochlorin => cobyrinate a,c-diamide (M00924)
